One subsystem of KBase model GCF_000026005.1, a genome-scale metabolic model of Ehrlichia ruminantium str. Welgevonden: 5 reactions and 3 genes.
The model file names no subsystems; reactions are grouped by the subsystem or pathway that their identifiers have in BiGG, VMH, KEGG or MetaCyc, so a group may be only a fragment of its pathway.

- NADP + 5-10-Methylenetetrahydrofolate <=> NADPH + 5-10-Methenyltetrahydrofolate in the cytosol. 5,10-methylenetetrahydrofolate:NADP+ oxidoreductase (EC 1.5.1.5), encoded by folD [ERUM_RS03645]. KEGG R01220.
- H2O + 5-10-Methenyltetrahydrofolate <=> H+ + 10-Formyltetrahydrofolate in the cytosol. 5,10-Methenyltetrahydrofolate 5-hydrolase(decyclizing) (EC 3.5.4.9), encoded by folD [ERUM_RS03645]. KEGG R01655.
- ATP + 5-Formyltetrahydrofolate => ADP + Phosphate + 5-10-Methenyltetrahydrofolate in the cytosol. 5-Formyltetrahydrofolate cyclo-ligase (ADP-forming) (EC 6.3.3.2), encoded by ERUM_RS02680. KEGG R02301.
- NADP + Tetrahydrofolate <=> NADPH + H+ + Dihydrofolate in the cytosol. 5,6,7,8-Tetrahydrofolate:NADP+ oxidoreductase (EC 1.5.1.3), encoded by ERUM_RS00740. KEGG R00939.
- NADP + Dihydrofolate <=> NADPH + H+ + Folate in the cytosol. Dihydrofolate:NADP+ oxidoreductase (EC 1.5.1.3), encoded by ERUM_RS00740. KEGG R02236.

Subsystem: One carbon pool by folate